Pathway: Nucleotide metabolism - Agrobacterium sp. 13-2099-1-2
KEGG pathway agrz01232
Organism: Agrobacterium sp. 13-2099-1-2 (Prokaryotes > Bacteria > Alphaproteobacteria > Agrobacterium)
Derived from the reference map by orthology, which does not show that the pathway is active here.
Class: Pathway map

[Deoxyribonucleotide biosynthesis, ADP/GDP/CDP/UDP => dATP/dGTP/dCTP/dUTP (module M00053, complete in this genome)]
1. ADP => dADP. dADP + Thioredoxin disulfide + H2O <=> Thioredoxin + ADP (R02017, EC 1.17.4.1). Catalysed by ribonucleoside-diphosphate reductase alpha chain: A6U84_06650, nrdE (A6U84_12325); ribonucleoside-diphosphate reductase beta chain: nrdF (A6U84_12330).
2. dADP <=> dATP. ATP + dADP <=> ADP + dATP (R01137, EC 2.7.4.6). Catalysed by nucleoside-diphosphate kinase: ndk (A6U84_03820).
3. New starting compound: GDP => dGDP. dGDP + Thioredoxin disulfide + H2O <=> GDP + Thioredoxin (R02019, EC 1.17.4.1). Catalysed by ribonucleoside-diphosphate reductase alpha chain: A6U84_06650, nrdE; ribonucleoside-diphosphate reductase beta chain: nrdF.
4. dGDP <=> dGTP. ATP + dGDP <=> ADP + dGTP (R01857, EC 2.7.4.6). Catalysed by nucleoside-diphosphate kinase: ndk.
5. New starting compound: CDP => dCDP. dCDP + Thioredoxin disulfide + H2O <=> Thioredoxin + CDP (R02024, EC 1.17.4.1). Catalysed by ribonucleoside-diphosphate reductase alpha chain: A6U84_06650, nrdE; ribonucleoside-diphosphate reductase beta chain: nrdF.
6. dCDP <=> dCTP. ATP + dCDP <=> ADP + dCTP (R02326, EC 2.7.4.6). Catalysed by nucleoside-diphosphate kinase: ndk.
7. New starting compound: UDP <=> dUDP. dUDP + Thioredoxin disulfide + H2O <=> Thioredoxin + UDP (R02018, EC 1.17.4.1). Catalysed by ribonucleoside-diphosphate reductase alpha chain: A6U84_06650, nrdE; ribonucleoside-diphosphate reductase beta chain: nrdF.
8. dUDP <=> dUTP. ATP + dUDP <=> ADP + dUTP (R02331, EC 2.7.4.6). Catalysed by nucleoside-diphosphate kinase: ndk.

[Pyrimidine deoxyribonucleotide biosynthesis, UDP => dTTP (module M00938, complete in this genome)]
1. UDP <=> dUDP. Reaction R02018 (A6U84_06650, nrdE, nrdF), as in step 7 of module M00053.
2. dUDP <=> dUTP. Reaction R02331 (ndk), as in step 8 of module M00053.
3. dUTP => dUMP. dUTP + H2O <=> dUMP + Diphosphate (R02100, EC 3.6.1.23). Catalysed by dUTP diphosphatase: dut (A6U84_13480).
4. dUMP => dTMP. dUMP + 5,10-Methylenetetrahydrofolate <=> Dihydrofolate + dTMP (R02101, EC 2.1.1.45). Catalysed by thymidylate synthase: A6U84_08050.
5. dTMP => dTDP. ATP + dTMP <=> ADP + dTDP (R02094, EC 2.7.4.9). Catalysed by dTMP kinase: tmk (A6U84_05590).
6. dTDP <=> dTTP. ATP + dTDP <=> ADP + dTTP (R02093, EC 2.7.4.6). Catalysed by nucleoside-diphosphate kinase: ndk.

[Guanine ribonucleotide biosynthesis, IMP => GDP,GTP (module M00050, complete in this genome)]
1. IMP => Xanthosine 5'-phosphate. IMP + NAD+ + H2O <=> Xanthosine 5'-phosphate + NADH + H+ (R01130, EC 1.1.1.205). Catalysed by IMP dehydrogenase: guaB (A6U84_01250).
2. Xanthosine 5'-phosphate => GMP. ATP + Xanthosine 5'-phosphate + Ammonia <=> AMP + Diphosphate + GMP (R01230, EC 6.3.5.2). Catalysed by GMP synthase (glutamine-hydrolysing): A6U84_11120, guaA (A6U84_13320). Alternatively: ATP + Xanthosine 5'-phosphate + L-Glutamine + H2O <=> AMP + Diphosphate + GMP + L-Glutamate (R01231, EC 6.3.5.2). Catalysed by GMP synthase (glutamine-hydrolysing): A6U84_11120, guaA.
3. GMP <=> GDP. ATP + GMP <=> ADP + GDP (R00332, EC 2.7.4.8). Catalysed by guanylate kinase: gmk (A6U84_03740).
4. GDP <=> GTP. ATP + GDP <=> ADP + GTP (R00330, EC 2.7.4.6). Catalysed by nucleoside-diphosphate kinase: ndk.

[Pyrimidine ribonucleotide biosynthesis, UMP => UDP/UTP,CDP/CTP (module M00052, complete in this genome)]
1. UMP <=> UDP. ATP + UMP <=> ADP + UDP (R00158, EC 2.7.4.22). Catalysed by uridylate kinase: pyrH (A6U84_05040).
2. UDP <=> UTP. ATP + UDP <=> ADP + UTP (R00156, EC 2.7.4.6). Catalysed by nucleoside-diphosphate kinase: ndk.
3. UTP => CTP. ATP + UTP + Ammonia <=> ADP + Orthophosphate + CTP (R00571, EC 6.3.4.2). Catalysed by CTP synthase: A6U84_06125. Alternatively: ATP + UTP + L-Glutamine + H2O <=> ADP + Orthophosphate + CTP + L-Glutamate (R00573, EC 6.3.4.2). Catalysed by CTP synthase: A6U84_06125.
4. CTP <=> CDP. ATP + CDP <=> ADP + CTP (R00570, EC 2.7.4.6). Catalysed by nucleoside-diphosphate kinase: ndk.

[Adenine ribonucleotide degradation, AMP => Urate (module M00958, complete in this genome)]
1. AMP => IMP. Reaction R00181. No gene is listed for this step.
2. IMP => Inosine. IMP + H2O <=> Inosine + Orthophosphate (R01126, EC 3.1.3.5). Catalysed by 5'/3'-nucleotidase: surE (A6U84_06510); 5'-nucleotidase / UDP-sugar diphosphatase: A6U84_17530.
3. From the substrate of step 1: AMP => Adenosine. AMP + H2O <=> Adenosine + Orthophosphate (R00183, EC 3.1.3.5). Catalysed by 5'/3'-nucleotidase: surE; 5'-nucleotidase / UDP-sugar diphosphatase: A6U84_17530.
4. Adenosine => Inosine. Adenosine + H2O <=> Inosine + Ammonia (R01560, EC 3.5.4.4). Catalysed by adenosine deaminase: A6U84_12635; purine-nucleoside/S-methyl-5'-thioadenosine phosphorylase / adenosine deaminase: pgeF (A6U84_08840).
5. Inosine <=> Hypoxanthine. Inosine + Orthophosphate <=> Hypoxanthine + alpha-D-Ribose 1-phosphate (R01863, EC 2.4.2.1). Catalysed by purine-nucleoside phosphorylase: A6U84_12610; purine-nucleoside/S-methyl-5'-thioadenosine phosphorylase / adenosine deaminase: pgeF.
6. Hypoxanthine => Xanthine. Hypoxanthine + NAD+ + H2O <=> Xanthine + NADH + H+ (R01768, EC 1.17.1.4). Catalysed by xanthine dehydrogenase YagR molybdenum-binding subunit: A6U84_19805; xanthine dehydrogenase YagS FAD-binding subunit: A6U84_19800; xanthine dehydrogenase small subunit: xdhA (A6U84_09300); xanthine dehydrogenase large subunit: xdhB (A6U84_09305); xanthine dehydrogenase YagT iron-sulfur-binding subunit: paoA (A6U84_19795).
7. Xanthine => Urate. Xanthine + NAD+ + H2O <=> Urate + NADH + H+ (R02103, EC 1.17.1.4). Catalysed by xanthine dehydrogenase YagR molybdenum-binding subunit: A6U84_19805; xanthine dehydrogenase YagS FAD-binding subunit: A6U84_19800; xanthine dehydrogenase small subunit: xdhA; xanthine dehydrogenase large subunit: xdhB; xanthine dehydrogenase YagT iron-sulfur-binding subunit: paoA.

[Adenine ribonucleotide biosynthesis, IMP => ADP,ATP (module M00049, complete in this genome)]
1. IMP => N6-(1,2-Dicarboxyethyl)-AMP. GTP + IMP + L-Aspartate <=> GDP + Orthophosphate + N6-(1,2-Dicarboxyethyl)-AMP (R01135, EC 6.3.4.4). Catalysed by adenylosuccinate synthase: A6U84_09950.
2. N6-(1,2-Dicarboxyethyl)-AMP => AMP. N6-(1,2-Dicarboxyethyl)-AMP <=> Fumarate + AMP (R01083, EC 4.3.2.2). Catalysed by adenylosuccinate lyase: purB (A6U84_07175).
3. AMP <=> ADP. ATP + AMP <=> 2 ADP (R00127, EC 2.7.4.3). Catalysed by adenylate kinase: A6U84_07535.
4. ADP <=> ATP. ATP + NDP <=> ADP + Nucleoside triphosphate (R00331, EC 2.7.4.6). Catalysed by nucleoside-diphosphate kinase: ndk.

[Guanine ribonucleotide degradation, GMP => Urate (module M00959, complete in this genome)]
1. GMP => Guanosine. GMP + H2O <=> Guanosine + Orthophosphate (R01227, EC 3.1.3.5). Catalysed by 5'/3'-nucleotidase: surE; 5'-nucleotidase / UDP-sugar diphosphatase: A6U84_17530.
2. Guanosine <=> Guanine. Guanosine + Orthophosphate <=> Guanine + alpha-D-Ribose 1-phosphate (R02147, EC 2.4.2.1). Catalysed by purine-nucleoside phosphorylase: A6U84_12610; purine-nucleoside/S-methyl-5'-thioadenosine phosphorylase / adenosine deaminase: pgeF.
3. Guanine => Xanthine. Guanine + H2O <=> Xanthine + Ammonia (R01676, EC 3.5.4.3). Catalysed by guanine deaminase: guaD (A6U84_09330).
4. Xanthine => Urate. Reaction R02103 (A6U84_19805, A6U84_19800, xdhA, xdhB, paoA), as in step 7 of module M00958.

[Further reactions]
  AMP => Adenine. AMP + H2O <=> Adenine + D-Ribose 5-phosphate (R00182, EC 3.2.2.4). Catalysed by AMP nucleosidase: amn (A6U84_03155).
  Adenine <=> AMP. AMP + Diphosphate <=> Adenine + 5-Phospho-alpha-D-ribose 1-diphosphate (R00190, EC 2.4.2.7). Catalysed by adenine phosphoribosyltransferase: A6U84_08950.
  Adenine => Hypoxanthine. Adenine + H2O <=> Hypoxanthine + Ammonia (R01244, EC 3.5.4.2). Catalysed by adenine deaminase: ade (A6U84_09220), A6U84_20460.
  Hypoxanthine => IMP. IMP + Diphosphate <=> Hypoxanthine + 5-Phospho-alpha-D-ribose 1-diphosphate (R01132, EC 2.4.2.8). Catalysed by hypoxanthine phosphoribosyltransferase: hpt (A6U84_16965).
  dGTP => Deoxyguanosine. dGTP + H2O <=> Deoxyguanosine + Triphosphate (R01856, EC 3.1.5.1). Catalysed by dGTPase: A6U84_06560.
  dGMP => Deoxyguanosine. dGMP + H2O <=> Deoxyguanosine + Orthophosphate (R01968, EC 3.1.3.5, 3.1.3.89). Catalysed by 5'/3'-nucleotidase: surE; 5'-nucleotidase: A6U84_03500; 5'-nucleotidase / UDP-sugar diphosphatase: A6U84_17530.
  Deoxyguanosine <=> Guanine. Deoxyguanosine + Orthophosphate <=> Guanine + 2-Deoxy-D-ribose 1-phosphate (R01969, EC 2.4.2.1). Catalysed by purine-nucleoside phosphorylase: A6U84_12610.
  Guanine => GMP. GMP + Diphosphate <=> Guanine + 5-Phospho-alpha-D-ribose 1-diphosphate (R01229, EC 2.4.2.22, 2.4.2.8). Catalysed by hypoxanthine phosphoribosyltransferase: hpt; xanthine phosphoribosyltransferase: gpt (A6U84_06640).
  dGMP <=> dGDP. ATP + dGMP <=> ADP + dGDP (R02090, EC 2.7.4.8). Catalysed by guanylate kinase: gmk.
  Uracil => UMP. UMP + Diphosphate <=> Uracil + 5-Phospho-alpha-D-ribose 1-diphosphate (R00966, EC 2.4.2.9). Catalysed by uracil phosphoribosyltransferase: upp (A6U84_12630).
  UMP => Uridine. UMP + H2O <=> Uridine + Orthophosphate (R00963, EC 3.1.3.5). Catalysed by 5'/3'-nucleotidase: surE; 5'-nucleotidase / UDP-sugar diphosphatase: A6U84_17530.
  CMP => Cytidine. CMP + H2O <=> Cytidine + Orthophosphate (R00511, EC 3.1.3.5). Catalysed by 5'/3'-nucleotidase: surE; 5'-nucleotidase / UDP-sugar diphosphatase: A6U84_17530.
  CMP <=> CDP. ATP + CMP <=> ADP + CDP (R00512, EC 2.7.4.25). Catalysed by CMP/dCMP kinase: cmk (A6U84_19210).
  Cytidine => Uridine. Cytidine + H2O <=> Uridine + Ammonia (R01878, EC 3.5.4.5). Catalysed by cytidine deaminase: A6U84_12605.
  dUMP => dUDP. ATP + dUMP <=> ADP + dUDP (R02098, EC 2.7.4.9). Catalysed by dTMP kinase: tmk.
  dUMP => Deoxyuridine. dUMP + H2O <=> Deoxyuridine + Orthophosphate (R02102, EC 3.1.3.5, 3.1.3.89). Catalysed by 5'/3'-nucleotidase: surE; 5'-nucleotidase: A6U84_03500; 5'-nucleotidase / UDP-sugar diphosphatase: A6U84_17530.
  Deoxyuridine => dUMP. ATP + Deoxyuridine <=> ADP + dUMP (R02099, EC 2.7.1.21). Catalysed by thymidine kinase: A6U84_09175.
  dCMP => Deoxycytidine. dCMP + H2O <=> Deoxycytidine + Orthophosphate (R01664, EC 3.1.3.5, 3.1.3.89). Catalysed by 5'/3'-nucleotidase: surE; 5'-nucleotidase: A6U84_03500; 5'-nucleotidase / UDP-sugar diphosphatase: A6U84_17530.
  dCMP <=> dCDP. ATP + dCMP <=> ADP + dCDP (R01665, EC 2.7.4.25). Catalysed by CMP/dCMP kinase: cmk.
  Deoxycytidine => Deoxyuridine. Deoxycytidine + H2O <=> Deoxyuridine + Ammonia (R02485, EC 3.5.4.5). Catalysed by cytidine deaminase: A6U84_12605.
  dCTP => dUTP. dCTP + H2O <=> dUTP + Ammonia (R02325, EC 3.5.4.13). Catalysed by dCTP deaminase: A6U84_00535.
  dTMP => Thymidine. dTMP + H2O <=> Thymidine + Orthophosphate (R01569, EC 3.1.3.5, 3.1.3.89). Catalysed by 5'/3'-nucleotidase: surE; 5'-nucleotidase: A6U84_03500; 5'-nucleotidase / UDP-sugar diphosphatase: A6U84_17530.
  Thymidine => dTMP. ATP + Thymidine <=> ADP + dTMP (R01567, EC 2.7.1.21). Catalysed by thymidine kinase: A6U84_09175.
  Thymidine <=> Thymine. Thymidine + Orthophosphate <=> Thymine + 2-Deoxy-D-ribose 1-phosphate (R01570, EC 2.4.2.4). Catalysed by thymidine phosphorylase: deoA (A6U84_12620).
  dTTP => dTMP. dTTP + H2O <=> dTMP + Diphosphate (R11323, EC 3.6.1.9, 3.6.1.-). Catalysed by nucleoside triphosphate diphosphatase: mazG (A6U84_05245); nucleoside triphosphate pyrophosphatase: A6U84_00820, A6U84_12000.
  Adenosine <=> Adenine. Adenosine + Orthophosphate <=> Adenine + alpha-D-Ribose 1-phosphate (R01561, EC 2.4.2.1). Catalysed by purine-nucleoside phosphorylase: A6U84_12610; purine-nucleoside/S-methyl-5'-thioadenosine phosphorylase / adenosine deaminase: pgeF.
  Xanthine => Xanthosine 5'-phosphate. Xanthosine 5'-phosphate + Diphosphate <=> Xanthine + 5-Phospho-alpha-D-ribose 1-diphosphate (R02142, EC 2.4.2.22, 2.4.2.8). Catalysed by hypoxanthine phosphoribosyltransferase: hpt; xanthine phosphoribosyltransferase: gpt.
  Xanthosine 5'-phosphate => Xanthosine. Xanthosine 5'-phosphate + H2O <=> Xanthosine + Orthophosphate (R02719, EC 3.1.3.5). Catalysed by 5'/3'-nucleotidase: surE; 5'-nucleotidase / UDP-sugar diphosphatase: A6U84_17530.
  Xanthosine <=> Xanthine. Xanthosine + Orthophosphate <=> Xanthine + alpha-D-Ribose 1-phosphate (R02297, EC 2.4.2.1). Catalysed by purine-nucleoside phosphorylase: A6U84_12610.
  ATP => AMP. ATP + H2O <=> AMP + Diphosphate (R00087, EC 3.6.1.9). Catalysed by nucleoside triphosphate diphosphatase: mazG.
  GTP => GMP. GTP + H2O <=> GMP + Diphosphate (R00426, EC 3.6.1.9). Catalysed by nucleoside triphosphate diphosphatase: mazG.
  UTP => UMP. UTP + H2O <=> UMP + Diphosphate (R00662, EC 3.6.1.9, 3.6.1.-). Catalysed by nucleoside triphosphate diphosphatase: mazG; nucleoside triphosphate pyrophosphatase: A6U84_00820, A6U84_12000.
  CTP => CMP. CTP + H2O <=> CMP + Diphosphate (R00515, EC 3.6.1.9, 3.6.1.-). Catalysed by nucleoside triphosphate diphosphatase: mazG; nucleoside triphosphate pyrophosphatase: A6U84_00820, A6U84_12000.
  XTP => Xanthosine 5'-phosphate. XTP + H2O <=> Xanthosine 5'-phosphate + Diphosphate (R02720, EC 3.6.1.66). Catalysed by XTP/dITP diphosphohydrolase: rdgB (A6U84_00015).
  dIDP <=> dITP. ATP + dIDP <=> ADP + dITP (R03530, EC 2.7.4.6). Catalysed by nucleoside-diphosphate kinase: ndk.
  dITP => 2'-Deoxyinosine 5'-phosphate. dITP + H2O <=> 2'-Deoxyinosine 5'-phosphate + Diphosphate (R03531, EC 3.6.1.66). Catalysed by XTP/dITP diphosphohydrolase: rdgB.
  2'-Deoxyinosine 5'-phosphate => Deoxyinosine. 2'-Deoxyinosine 5'-phosphate + H2O <=> Deoxyinosine + Orthophosphate (R12958, EC 3.1.3.5, 3.1.3.89). Catalysed by 5'/3'-nucleotidase: surE; 5'-nucleotidase: A6U84_03500; 5'-nucleotidase / UDP-sugar diphosphatase: A6U84_17530.
  Deoxyinosine <=> Hypoxanthine. Deoxyinosine + Orthophosphate <=> Hypoxanthine + 2-Deoxy-D-ribose 1-phosphate (R02748, EC 2.4.2.1). Catalysed by purine-nucleoside phosphorylase: A6U84_12610.
  IDP <=> ITP. ATP + IDP <=> ADP + ITP (R00722, EC 2.7.4.6). Catalysed by nucleoside-diphosphate kinase: ndk.
  dAMP <=> dADP. ATP + dAMP <=> ADP + dADP (R01547, EC 2.7.4.3). Catalysed by adenylate kinase: A6U84_07535.
  dAMP => Deoxyadenosine. dAMP + H2O <=> Deoxyadenosine + Orthophosphate (R02088, EC 3.1.3.5, 3.1.3.89). Catalysed by 5'/3'-nucleotidase: surE; 5'-nucleotidase: A6U84_03500; 5'-nucleotidase / UDP-sugar diphosphatase: A6U84_17530.
  Deoxyadenosine => Deoxyinosine. Deoxyadenosine + H2O <=> Deoxyinosine + Ammonia (R02556, EC 3.5.4.4). Catalysed by adenosine deaminase: A6U84_12635.
  Deoxyadenosine <=> Adenine. Deoxyadenosine + Orthophosphate <=> Adenine + 2-Deoxy-D-ribose 1-phosphate (R02557, EC 2.4.2.1). Catalysed by purine-nucleoside phosphorylase: A6U84_12610.

[Modules complete in this genome]
  Adenine ribonucleotide biosynthesis, IMP => ADP,ATP (M00049)
  Guanine ribonucleotide biosynthesis, IMP => GDP,GTP (M00050)
  Pyrimidine ribonucleotide biosynthesis, UMP => UDP/UTP,CDP/CTP (M00052)
  Deoxyribonucleotide biosynthesis, ADP/GDP/CDP/UDP => dATP/dGTP/dCTP/dUTP (M00053)
  Pyrimidine deoxyribonucleotide biosynthesis, UDP => dTTP (M00938)
  Guanine ribonucleotide degradation, GMP => Urate (M00959)
  Adenine ribonucleotide degradation, AMP => Urate (M00958)
